One subsystem of iYL1228 (mtefagh/sparseQFCA.jl), a genome-scale metabolic model of Klebsiella pneumoniae subsp. pneumoniae MGH 78578: 13 reactions and 46 genes.
The model file names no subsystems; reactions are grouped by the subsystem or pathway that their identifiers have in BiGG, VMH, KEGG or MetaCyc, so a group may be only a fragment of its pathway.

- ATP C10H12N5O13P3 + GTP C10H12N5O14P3 + H2O -> AMP C10H12N5O7P + 2 H+ + Phosphate + Guanosine 3',5'-bis(diphosphate) in the cytosol. Guanosine-5'-triphosphate,3'-diphosphate diphosphatase (EC 3.6.1.11, 3.6.1.40), encoded by KPN_04280 and KPN_03126.
- 1.5 O2 + Protoporphyrinogen IX -> 3 H2O + Protoporphyrin in the cytosol. Protoporphyrinogen oxidase (aerobic) (EC 1.3.3.4), encoded by KPN_04344.
- 3 Fumarate + Protoporphyrinogen IX -> Protoporphyrin + 3 Succinate in the cytosol. Protoporphyrinogen oxidase (anaerobic) (EC 1.3.3.4), encoded by KPN_04344.
- ATP C10H12N5O13P3 + H+ + NMN C11H14N2O8P -> NAD+ + Diphosphate in the cytosol. Nicotinamide-nucleotide adenylyltransferase (EC 2.7.7.1, 2.7.7.18), encoded by KPN_04845.
- H2O + NMN C11H14N2O8P -> H+ + Nicotinamide + Alpha-D-Ribose 5-phosphate in the cytosol. NMN nucleosidase (EC 3.2.2.14), no gene assigned.
- <->. Isochorismate synthase (EC 5.4.4.2), encoded by KPN_02663 and KPN_00611.
- 8 (2,3-Dihydroxybenzoyl)adenylate [cytosol] + 2.59208 2-Oxobutanoate [cytosol] + 73.0701 C'-(3-Indolyl)-glycerol 3-phosphate [cytosol] + 1.46549 L-alanine-D-glutamate-meso-2,6-diaminoheptanedioate [cytosol] + 2.62697 2-Oxoglutarate [cytosol] + 2.01061 L-Alanine [cytosol] + 27.2252 ATP C10H12N5O13P3 [cytosol] + 33.1906 D-Glucose [cytosol] + 6.73438 GTP C10H12N5O14P3 [cytosol] + 80.3105 H2O [cytosol] + 21.46 H+ [periplasm] + 2.59208 Hydroxy ethyl Thiamin diphosphate [cytosol] + 53.7349 5-Phospho-alpha-D-ribose 1-diphosphate [cytosol] + 8 L-seryl-AMP [cytosol] + 1.46549 UDP-N-acetylmuramate [cytosol] + 40.4487 UDP-N-acetylmuramoyl-L-alanyl-D-gamma-glutamyl-meso-2,6-diaminopimelate-D-alanine [cytosol] + 12.3621 Uridine [cytosol] + 4.55918 Uridine [extracellular space] + 56.1141 L-Valine [periplasm] + 34.9342 Xanthine [cytosol] + 1.25766e-12 Xanthine [extracellular space] + 18.8007 Xanthine [periplasm] + 1.54707 L-Xylulose 5-phosphate [cytosol] + 70.0999 D-Xylose [cytosol] + 2.27374e-13 D-Xylose [extracellular space] + 2.7602 D-Xylose [periplasm] + 12.5962 Zinc [cytosol] -> 8 2,3-dihydroxybenzoylserine [cytosol] + 2.59208 (S)-2-Aceto-2-hydroxybutanoate [cytosol] + 0.616365 3-Methyl-2-oxobutanoate [cytosol] + 25.2252 ADP C10H12N5O10P2 [cytosol] + 40.4487 D-Alanine [cytosol] + 18 AMP C10H12N5O7P [cytosol] + 33.1906 D-Fructose [cytosol] + 73.0701 Glyceraldehyde 3-phosphate [cytosol] + 6.73438 GDP C10H12N5O11P2 [cytosol] + 2.62697 L-Glutamate [cytosol] + 87.4196 H+ [cytosol] + 73.0701 Indole [cytosol] + 24.4221 Phosphate [cytosol] + 55.7349 Diphosphate [cytosol] + 2.01061 Pyruvate [cytosol] + 6.90528 D-Ribose [cytosol] + 1.54707 L-Ribulose 5-phosphate [cytosol] + 2.59208 Thiamine diphosphate [cytosol] + 41.9142 UDP-N-acetylmuramoyl-L-alanyl-D-gamma-glutamyl-meso-2,6-diaminopimelate [cytosol] + 6.73438 UMP C9H11N2O9P [cytosol] + 6.90528 Uracil [cytosol] + 3.28162 Uridine [periplasm] + 8.36546 L-Valine [cytosol] + 47.1323 L-Valine [extracellular space] + 53.7349 Xanthosine 5'-phosphate [cytosol] + 0.803156 D-Xylulose 5-phosphate [cytosol] + 72.0569 D-Xylulose [cytosol] + 12.5962 Zinc [periplasm]. 2,3-dihydroxybenzoate adenylate synthase (EC 2.7.7.58), encoded by KPN_00612 and KPN_00601 and KPN_00603 and KPN_00605 and KPN_01253 and KPN_01254 and KPN_04627 and KPN_02306 and KPN_02821 and KPN_01912 and KPN_02519 and KPN_03396 and KPN_00363 and KPN_04269 and KPN_03816 and KPN_03817 and KPN_03818 and KPN_03819 and KPN_03822 and KPN_02636 and KPN_03936 and KPN_04590 and KPN_04013 and KPN_02636 and KPN_00250 and KPN_03929 and KPN_03929 and KPN_03928 and KPN_03930 and KPN_03931 and KPN_03932 and KPN_02872 and KPN_02636 and KPN_03835 and KPN_04222 and KPN_04267 and KPN_04268.
- 1.89468 2-Oxobutanoate [cytosol] + 46.9299 C'-(3-Indolyl)-glycerol 3-phosphate [cytosol] + 7.84696 3-Methyl-2-oxobutanoate [cytosol] + 5.87673 L-alanine-D-glutamate-meso-2,6-diaminoheptanedioate [cytosol] + 0.0151953 2-Oxoglutarate [cytosol] + 8.86215 L-Alanine [cytosol] + 63.1184 ATP C10H12N5O13P3 [cytosol] + 19.0094 D-Glucose [cytosol] + 2.50796 GTP C10H12N5O14P3 [cytosol] + 253.755 H2O [cytosol] + 82.837 H+ [periplasm] + 1.89468 Hydroxy ethyl Thiamin diphosphate [cytosol] + 33.9078 5-Phospho-alpha-D-ribose 1-diphosphate [cytosol] + Pyridoxal 5'-phosphate [cytosol] + 5.87673 UDP-N-acetylmuramate [cytosol] + 198.408 UDP-N-acetylmuramoyl-L-alanyl-D-gamma-glutamyl-meso-2,6-diaminopimelate-D-alanine [cytosol] + 0.772875 Uracil [cytosol] + 178.673 Uridine [extracellular space] + 51.1677 L-Valine [periplasm] + 32.8335 Xanthine [extracellular space] + 19.7513 Xanthine [periplasm] + 4.78933 L-Xylulose 5-phosphate [cytosol] + 462.169 D-Xylose [cytosol] + 4.00231 D-Xylose [extracellular space] + 21.9072 D-Xylose [periplasm] + 25.3855 Zinc [cytosol] -> 1.89468 (S)-2-Aceto-2-hydroxybutanoate [cytosol] + 63.1184 ADP C10H12N5O10P2 [cytosol] + 198.408 D-Alanine [cytosol] + 19.0094 D-Fructose [cytosol] + 46.9299 Glyceraldehyde 3-phosphate [cytosol] + 2.50796 GDP C10H12N5O11P2 [cytosol] + 0.0151953 L-Glutamate [cytosol] + 148.463 H+ [cytosol] + 46.9299 Indole [cytosol] + 60.8677 Phosphate [cytosol] + 33.9078 Diphosphate [cytosol] + Pyridoxamine 5'-phosphate [cytosol] + 8.86215 Pyruvate [cytosol] + 0.356058 D-Ribose [cytosol] + 4.78933 L-Ribulose 5-phosphate [cytosol] + 1.89468 Thiamine diphosphate [cytosol] + 204.285 UDP-N-acetylmuramoyl-L-alanyl-D-gamma-glutamyl-meso-2,6-diaminopimelate [cytosol] + 3.6369 UMP C9H11N2O9P [cytosol] + 7.35642 Uridine [cytosol] + 168.453 Uridine [periplasm] + 31.5745 L-Valine [cytosol] + 27.4401 L-Valine [extracellular space] + 19.806 Xanthine [cytosol] + 32.7788 Xanthosine 5'-phosphate [cytosol] + 2.25071 D-Xylulose 5-phosphate [cytosol] + 485.828 D-Xylulose [cytosol] + 25.3855 Zinc [periplasm]. Alanine transaminase, encoded by KPN_00903 and KPN_02876 and KPN_01253 and KPN_01254 and KPN_04627 and KPN_02306 and KPN_02821 and KPN_01912 and KPN_02519 and KPN_03396 and KPN_00363 and KPN_04269 and KPN_03816 and KPN_03817 and KPN_03818 and KPN_03819 and KPN_03822 and KPN_02636 and KPN_03936 and KPN_04590 and KPN_04013 and KPN_02636 and KPN_00250 and KPN_03929 and KPN_03929 and KPN_03928 and KPN_03930 and KPN_03931 and KPN_03932 and KPN_02872 and KPN_02636 and KPN_03835 and KPN_04222 and KPN_04267 and KPN_04268.
- 0.517316 2-Oxobutanoate [cytosol] + 174.95 C'-(3-Indolyl)-glycerol 3-phosphate [cytosol] + 6.708 L-alanine-D-glutamate-meso-2,6-diaminoheptanedioate [cytosol] + 3.25107 2-Oxoglutarate [cytosol] + 0.249679 L-Alanine [cytosol] + 18.1638 ATP C10H12N5O13P3 [cytosol] + 13.4779 D-Glucose [cytosol] + 16.3521 GTP C10H12N5O14P3 [cytosol] + 31.6859 H2O [cytosol] + 102.231 H+ [periplasm] + 0.517316 Hydroxy ethyl Thiamin diphosphate [cytosol] + 17.0954 5-Phospho-alpha-D-ribose 1-diphosphate [cytosol] + Pyridoxal 5'-phosphate [cytosol] + 6.708 UDP-N-acetylmuramate [cytosol] + 20.4788 UDP-N-acetylmuramoyl-L-alanyl-D-gamma-glutamyl-meso-2,6-diaminopimelate-D-alanine [cytosol] + 1.85879 Uracil [cytosol] + 12.7518 Uridine [cytosol] + 56.7176 Uridine [extracellular space] + 2.30641 L-Valine [cytosol] + 76.4114 L-Valine [periplasm] + 3.32257 Xanthine [extracellular space] + 23.6299 Xanthine [periplasm] + 5.01404 L-Xylulose 5-phosphate [cytosol] + 1512 D-Xylose [cytosol] + 4.39169 D-Xylose [extracellular space] + 78.3929 Zinc [cytosol] -> 0.517316 (S)-2-Aceto-2-hydroxybutanoate [cytosol] + 3.00139 3-Methyl-2-oxobutanoate [cytosol] + 18.1638 ADP C10H12N5O10P2 [cytosol] + 19.4788 D-Alanine [cytosol] + 13.4779 D-Fructose [cytosol] + 174.95 Glyceraldehyde 3-phosphate [cytosol] + 16.3521 GDP C10H12N5O11P2 [cytosol] + 3.25107 L-Glutamate [cytosol] + 136.747 H+ [cytosol] + 174.95 Indole [cytosol] + 17.559 Phosphate [cytosol] + 17.0954 Diphosphate [cytosol] + Pyridoxamine 5'-phosphate [cytosol] + 1.24968 Pyruvate [cytosol] + 0.356058 D-Ribose [cytosol] + 5.01404 L-Ribulose 5-phosphate [cytosol] + 0.517316 Thiamine diphosphate [cytosol] + 27.1868 UDP-N-acetylmuramoyl-L-alanyl-D-gamma-glutamyl-meso-2,6-diaminopimelate [cytosol] + 18.567 UMP C9H11N2O9P [cytosol] + 52.7612 Uridine [periplasm] + 75.7164 L-Valine [extracellular space] + 12.0719 Xanthine [cytosol] + 14.8806 Xanthosine 5'-phosphate [cytosol] + 0.604752 D-Xylulose 5-phosphate [cytosol] + 1.30673 D-Xylose [periplasm] + 1514.48 D-Xylulose [cytosol] + 78.3929 Zinc [periplasm]. D-alanine transaminase, encoded by KPN_00903 and KPN_02876 and KPN_01253 and KPN_01254 and KPN_04627 and KPN_02306 and KPN_02821 and KPN_01912 and KPN_02519 and KPN_03396 and KPN_00363 and KPN_04269 and KPN_03816 and KPN_03817 and KPN_03818 and KPN_03819 and KPN_03822 and KPN_02636 and KPN_03936 and KPN_04590 and KPN_04013 and KPN_02636 and KPN_00250 and KPN_03929 and KPN_03929 and KPN_03928 and KPN_03930 and KPN_03931 and KPN_03932 and KPN_02872 and KPN_02636 and KPN_03835 and KPN_04222 and KPN_04267 and KPN_04268.
- 1.03722 L-alanine-D-glutamate-meso-2,6-diaminoheptanedioate [cytosol] + 55.7921 ATP C10H12N5O13P3 [cytosol] + FAD [cytosol] + 4.26326e-14 D-Glucose [cytosol] + 1.63908 GTP C10H12N5O14P3 [cytosol] + 54.4163 H2O [cytosol] + 56.4884 H+ [periplasm] + NADH [cytosol] + 59.2258 5-Phospho-alpha-D-ribose 1-diphosphate [cytosol] + 1.03722 UDP-N-acetylmuramate [cytosol] + 13.3387 Uridine [periplasm] + 2.4869e-14 L-Valine [periplasm] + 25.2136 Xanthine [cytosol] + 0.385113 Xanthine [extracellular space] + 33.6271 Xanthine [periplasm] + 63.5538 D-Xylose [periplasm] + 0.338544 D-Xylulose [cytosol] -> 55.7921 ADP C10H12N5O10P2 [cytosol] + FADH2 [cytosol] + 4.26326e-14 D-Fructose [cytosol] + 1.63908 GDP C10H12N5O11P2 [cytosol] + 112.92 H+ [cytosol] + NAD+ [cytosol] + 55.4535 Phosphate [cytosol] + 59.2258 Diphosphate [cytosol] + 1.03722 UDP-N-acetylmuramoyl-L-alanyl-D-gamma-glutamyl-meso-2,6-diaminopimelate [cytosol] + 1.63908 UMP C9H11N2O9P [cytosol] + 11.6996 Uridine [cytosol] + 2.4869e-14 L-Valine [cytosol] + 59.2258 Xanthosine 5'-phosphate [cytosol] + 0.338544 D-Xylulose 5-phosphate [cytosol] + 63.5538 D-Xylose [cytosol]. FAD reductase (EC 1.5.1.36, 1.5.1.37, 1.5.1.45), encoded by KPN_04338 and KPN_04627 and KPN_02519 and KPN_03396 and KPN_03816 and KPN_03817 and KPN_03818 and KPN_03819 and KPN_03822 and KPN_04013 and KPN_02636 and KPN_00250 and KPN_03929 and KPN_03928 and KPN_03930 and KPN_03931 and KPN_03932 and KPN_02872.
- 4.19346 L-alanine-D-glutamate-meso-2,6-diaminoheptanedioate [cytosol] + 76.7899 ATP C10H12N5O13P3 [cytosol] + FAD [cytosol] + 38.8054 D-Glucose [cytosol] + 6.64563 GTP C10H12N5O14P3 [cytosol] + 71.9945 H2O [cytosol] + 64.7766 H+ [periplasm] + NADPH [cytosol] + 59.2258 5-Phospho-alpha-D-ribose 1-diphosphate [cytosol] + 4.19346 UDP-N-acetylmuramate [cytosol] + 40.3808 Uridine [periplasm] + 17.5782 L-Valine [periplasm] + 35.5537 Xanthine [cytosol] + 11.4815 Xanthine [extracellular space] + 12.1906 Xanthine [periplasm] + 55.1401 D-Xylose [periplasm] + 0.601934 D-Xylulose [cytosol] -> 76.7899 ADP C10H12N5O10P2 [cytosol] + FADH2 [cytosol] + 38.8054 D-Fructose [cytosol] + 6.64563 GDP C10H12N5O11P2 [cytosol] + 147.212 H+ [cytosol] + NADP+ [cytosol] + 76.1879 Phosphate [cytosol] + 59.2258 Diphosphate [cytosol] + 4.19346 UDP-N-acetylmuramoyl-L-alanyl-D-gamma-glutamyl-meso-2,6-diaminopimelate [cytosol] + 6.64563 UMP C9H11N2O9P [cytosol] + 33.7351 Uridine [cytosol] + 17.5782 L-Valine [cytosol] + 59.2258 Xanthosine 5'-phosphate [cytosol] + 0.601934 D-Xylulose 5-phosphate [cytosol] + 55.1401 D-Xylose [cytosol]. FAD reductase (EC 1.5.1.30, 1.5.1.45), encoded by KPN_03118 and KPN_03119 and KPN_04627 and KPN_02519 and KPN_03396 and KPN_03816 and KPN_03817 and KPN_03818 and KPN_03819 and KPN_03822 and KPN_04013 and KPN_02636 and KPN_00250 and KPN_03929 and KPN_03928 and KPN_03930 and KPN_03931 and KPN_03932 and KPN_02872.
- 2.07553 ATP C10H12N5O13P3 [cytosol] + FADH2 [cytosol] + 1.5 Iron (Fe3+) [cytosol] + 0.5 Iron (Fe3+) [periplasm] + 1.9984e-15 GTP C10H12N5O14P3 [cytosol] + 0.5 H2O [cytosol] + 3.11718 H+ [periplasm] + 15.7933 5-Phospho-alpha-D-ribose 1-diphosphate [cytosol] + 2.31764 Uridine [periplasm] + 15.7933 Xanthine [cytosol] + 0.577669 Xanthine [extracellular space] + 0.799544 D-Xylose [periplasm] + 1.57553 D-Xylulose [cytosol] -> 2.07553 ADP C10H12N5O10P2 [cytosol] + FAD [cytosol] + 2 Fe2+ [cytosol] + 1.9984e-15 GDP C10H12N5O11P2 [cytosol] + 7.19271 H+ [cytosol] + 0.5 Phosphate [cytosol] + 15.7933 Diphosphate [cytosol] + 1.9984e-15 UMP C9H11N2O9P [cytosol] + 2.31764 Uridine [cytosol] + 0.577669 Xanthine [periplasm] + 15.7933 Xanthosine 5'-phosphate [cytosol] + 1.57553 D-Xylulose 5-phosphate [cytosol] + 0.799544 D-Xylose [cytosol]. Fe(III) reduction, encoded by KPN_04338 and KPN_02519 and KPN_03396 and KPN_02636 and KPN_00250 and KPN_03928 and KPN_02872.
- ATP C10H12N5O13P3 + GDP C10H12N5O11P2 + 186.38 5-Phospho-alpha-D-ribose 1-diphosphate + 186.38 Xanthine -> AMP C10H12N5O7P + H+ + Guanosine 3',5'-bis(diphosphate) + 186.38 Diphosphate + 186.38 Xanthosine 5'-phosphate in the cytosol. GDP diphosphokinase (EC 2.7.6.5), encoded by KPN_03998 and KPN_00250.

Subsystem: Cofactor and Prosthetic Group Biosynthesis